methyl ketone biosynthesis (engineered) in an organism or community that the file does not name
Subsystem of filtered-Reactions.tbl (DriesClose/Validation-PaRMMoSaHN), a genome-scale metabolic model of an organism or community that the file does not name. It holds 5 reactions and 1 gene.

1. acyl-CoA oxidase (octadecanoyl-CoA), peroxisomal (rxn09475_c0), EC 1.3.3.6
   H+ + O2 + strcoa -> H2O2 + (2E)-Octadecenoyl-CoA  (cytosol)
   Genes: OCPOBL_03355

2. acyl-CoA oxidase (hexadecanoyl-CoA), peroxisomal (rxn09476_c0), EC 1.3.3.6
   O2 + Palmitoyl-CoA -> H2O2 + (2E)-Hexadecenoyl-CoA  (cytosol)
   Genes: OCPOBL_03355

3. acyl-CoA oxidase (rxn09477_c0), EC 1.3.3.6
   O2 + Myristoyl-CoA -> H2O2 + (2E)-Tetradecenoyl-CoA  (cytosol)
   Genes: OCPOBL_03355

4. acyl-CoA oxidase (dodecanoyl-CoA), peroxisomal (rxn09478_c0), EC 1.3.3.6
   O2 + Lauroyl-CoA -> H2O2 + (2E)-Dodecenoyl-CoA  (cytosol)
   Genes: OCPOBL_03355

5. acyl-CoA oxidase (decanoyl-CoA), peroxisomal (rxn09479_c0), EC 1.3.3.6
   O2 + Decanoyl-CoA -> H2O2 + (2E)-Decenoyl-CoA  (cytosol)
   Genes: OCPOBL_03355